One subsystem of AGORA2 Staphylococcus aureus subsp aureus 091751, a genome-scale metabolic model of Staphylococcus aureus subsp aureus 091751, version 2.01: 6 reactions and 5 genes.

reaction | equation | compartment | EC | gene rule | PMID
Dimethylallyltranstransferase | Dimethylallyl diphosphate + Isopentenyl diphosphate -> Geranyl diphosphate + Diphosphate | cytosol | 2.5.1.1 | unknown gene and S091751_RS07075 and unknown genes | -
Geranyltranstransferase | Geranyl diphosphate + Isopentenyl diphosphate -> Farnesyl diphosphate + Diphosphate | cytosol | 2.5.1.10 | unknown genes and S091751_RS07075 | -
farnesyl-diphosphate:farnesyl-diphosphate farnesyltransferase (4,4-diapophytoene forming) | 2 Farnesyl diphosphate -> Dehydrosqualene + 2 Diphosphate | cytosol | - | S091751_RS05030 | -
Farnesyltranstransferase | Farnesyl diphosphate + Isopentenyl diphosphate -> 2-trans,6-trans,10-trans-geranylgeranyl diphosphate(3-) + Diphosphate | cytosol | 2.5.1.29 | S091751_RS04535 or S091751_RS04545 | -
Farnesyltranstransferase (Trans, Trans, Cis-Geranylgeranyl Diphosphate-Generating) | Farnesyl diphosphate + Isopentenyl diphosphate -> Diphosphate + trans,trans,cis-Geranylgeranyl diphosphate | cytosol | 2.5.1.- | S091751_RS16480 | -
(R)-Mevalonate:NADP+ Oxidoreductase (Coa Acylating) | CoA + (R)-mevalonate + 2 NADP+ <-> 2 H+ + Hydroxymethylglutaryl-CoA + 2 NADPH | cytosol | 1.1.1.34 | - | -

Genes: S091751_RS07075, S091751_RS05030, S091751_RS04535, S091751_RS04545, S091751_RS16480

Subsystem: Cholesterol metabolism